2-Oxocarboxylic acid metabolism - Mageeibacillus indolicus
KEGG pathway clo01210
Organism: Mageeibacillus indolicus (Prokaryotes > Bacteria > Clostridia > Mageeibacillus)
Derived from the reference map by orthology, which does not show that the pathway is active here.
Class: Pathway map

2-Oxocarboxylic acids, also called 2-oxo acids and alpha-keto acids, are the most elementary set of metabolites that includes pyruvate (2-oxopropanoate), 2-oxobutanoate, oxaloacetate (2-oxosuccinate) and 2-oxoglutarate. This diagram illustrates the architecture of chain extension and modification reaction modules for 2-oxocarboxylic acids. The chain extension module RM001 is a tricarboxylic pathway where acetyl-CoA derived carbon is used to extend the chain length by one. The chain modification modules RM002 (including RM032) and RM033, together with a reductive amination step (RC00006 or RC00036), generate basic and branched-chain amino acids, respectively. The modification module RM030 is used in the biosynthesis of glucosinolates, a class of plant secondary metabolites, for conversion to oxime followed by addition of thio-glucose moiety. Furthermore, the chain extension from 2-oxoadipate to 2-oxosuberate is followed by coenzyme B biosynthesis in methonogenic archaea.

Reactions:
- D-erythro-3-Methylmalate => 2-Oxobutanoate. 2-Oxobutanoate + CO2 + NADH + H+ <=> D-erythro-3-Methylmalate + NAD+ (R00994, EC 1.1.1.85). Catalysed by 3-isopropylmalate dehydrogenase: leuB (HMPREF0868_0826).
- (2R,3S)-3-Isopropylmalate => (2S)-2-Isopropyl-3-oxosuccinate. (2R,3S)-3-Isopropylmalate + NAD+ <=> (2S)-2-Isopropyl-3-oxosuccinate + NADH + H+ (R04426, EC 1.1.1.85). Catalysed by 3-isopropylmalate dehydrogenase: leuB.
- L-Aspartate => 4-Phospho-L-aspartate. ATP + L-Aspartate <=> ADP + 4-Phospho-L-aspartate (R00480, EC 2.7.2.4). Catalysed by aspartate kinase: HMPREF0868_0971.
- 4-Phospho-L-aspartate => L-Aspartate 4-semialdehyde. L-Aspartate 4-semialdehyde + Orthophosphate + NADP+ <=> 4-Phospho-L-aspartate + NADPH + H+ (R02291, EC 1.2.1.11). Catalysed by aspartate-semialdehyde dehydrogenase: asd (HMPREF0868_0888).
- Pyruvate => Acetyl-CoA. 2 Reduced ferredoxin + Acetyl-CoA + CO2 + 2 H+ <=> 2 Oxidized ferredoxin + Pyruvate + CoA (R01196, EC 1.2.7.1). Catalysed by pyruvate-ferredoxin/flavodoxin oxidoreductase: nifJ (HMPREF0868_0613).
- Pyruvate => Acetyl-CoA. Pyruvate + CoA + Oxidized flavodoxin <=> Acetyl-CoA + CO2 + Reduced flavodoxin (R10866, EC 1.2.8.1). Catalysed by pyruvate-ferredoxin/flavodoxin oxidoreductase: nifJ.
- (2R,3S)-3-Isopropylmalate => 4-Methyl-2-oxopentanoate. (2R,3S)-3-Isopropylmalate + NAD+ <=> 4-Methyl-2-oxopentanoate + CO2 + NADH + H+ (R10052, EC 1.1.1.85). Catalysed by 3-isopropylmalate dehydrogenase: leuB.

Modules complete in this genome:
- Pyruvate oxidation, pyruvate => acetyl-CoA (M00307)
